One subsystem of Edwardsiella_ictaluri_Metacyc (JunGeng/Microbiota-D3), a genome-scale metabolic model of Edwardsiella ictaluri: 5 reactions and 6 genes.

1. alanine racemase, EC 5.1.1.1
   L-alanine <=> D-alanine  (system)
   Genes: alr

2. alanine aminotransferase;alanine:2-oxoglutarate aminotransferase;alanine transaminase;glutamatemdashpyruvate aminotransferase;L-alanine:2-oxoglutarate aminotransferase, EC 2.6.1.2
   2-oxoglutarate + L-alanine <=> L-glutamate + pyruvate  (system)
   Genes: DB741_RS12295

3. aspartate aminotransferase;aspartate transaminase, EC 2.6.1.1
   2-oxoglutarate + L-aspartate <=> L-glutamate + oxaloacetate  (system)
   Genes: DB741_RS06235

4. malate dehydrogenase;malate dehydrogenase (NAD-linked);malate dehydrogenase (NAD), EC 1.1.1.37
   (S)-malate + NAD+ <=> NADH + oxaloacetate + H+  (system)
   Genes: mdh

5. pyruvate kinase, EC 2.7.1.40
   ADP + phosphoenolpyruvate + H+ => ATP + pyruvate  (system)
   Genes: pyk or pykF

Subsystem: anaerobic energy metabolism (invertebrates, cytosol)